A KEGG organism pathway
Organism: Xanthomonas citri pv. citri MN11 (Prokaryotes > Bacteria > other Gammaproteobacteria > Xanthomonas)
Genes are placed on KEGG's reference pathway by orthology. The organism may not use every step.

[Reactions]
  epsilon-Caprolactone => 6-Hydroxyhexanoic acid. epsilon-Caprolactone + H2O <=> 6-Hydroxyhexanoic acid (R03751, EC 3.1.1.17). Catalysed by gluconolactonase: J163_00666, J163_04379.
  5-Carboxy-2-pentenoyl-CoA => (3S)-3-Hydroxyadipyl-CoA. 5-Carboxy-2-pentenoyl-CoA + H2O <=> (3S)-3-Hydroxyadipyl-CoA (R06942, EC 4.2.1.17). Catalysed by 3-hydroxyacyl-CoA dehydrogenase / enoyl-CoA hydratase / 3-hydroxybutyryl-CoA epimerase: J163_01458.
  (3S)-3-Hydroxyadipyl-CoA => 3-Oxoadipyl-CoA. (3S)-3-Hydroxyadipyl-CoA + NAD+ <=> 3-Oxoadipyl-CoA + NADH + H+ (R06941, EC 1.1.1.35). Catalysed by 3-hydroxyacyl-CoA dehydrogenase / enoyl-CoA hydratase / 3-hydroxybutyryl-CoA epimerase: J163_01458.

The pathway described above: Caprolactam degradation - Xanthomonas citri pv. citri MN11
KEGG pathway xcr00930
Class: Metabolism > Xenobiotics biodegradation and metabolism
